# Phagosome - Agaricus bisporus var. bisporus H97
KEGG pathway abv04145
Organism: Agaricus bisporus var. bisporus H97 (Eukaryotes > Fungi > Basidiomycetes > Agaricomycetes)
Projected from a reference pathway through KEGG orthologs, so not all of it need apply to this organism.
Class: Cellular Processes > Transport and catabolism

## Interactions and regulation (reference wiring, genes placed by orthology)
Key: -> activation, -| inhibition, => induced expression, =| repressed expression, --- binding, -+- dissociation, ..> indirect effect, -/- lost interaction, ... state change.
AGABI2DRAFT_189513 --- AGABI2DRAFT_218336
the complex of AGABI2DRAFT_206221/AGABI2DRAFT_228899 + AGABI2DRAFT_133199/AGABI2DRAFT_189775 --- the complex of AGABI2DRAFT_135559 + AGABI2DRAFT_183821/AGABI2DRAFT_187460/AGABI2DRAFT_195658
AGABI2DRAFT_135559 --- AGABI2DRAFT_183821/AGABI2DRAFT_187460/AGABI2DRAFT_195658

## Genes
AGABI2DRAFT_184514 (AGABI2DRAFT184514): hypothetical protein [K08492]
AGABI2DRAFT_202441 (AGABI2DRAFT202441): protein transport protein Sec22 [K08517]
AGABI2DRAFT_189513 (AGABI2DRAFT189513): GTP-binding protein RAB5 [K07888, K07889]
AGABI2DRAFT_218336 (AGABI2DRAFT218336): hypothetical protein [K00914; EC 2.7.1.137]
AGABI2DRAFT_190088 (AGABI2DRAFT190088): hypothetical protein [K12182]
AGABI2DRAFT_216840 (AGABI2DRAFT216840): hypothetical protein [K02145; EC 7.1.2.2]
AGABI2DRAFT_193846 (AGABI2DRAFT193846): hypothetical protein [K02147]
AGABI2DRAFT_190041 (AGABI2DRAFT190041): hypothetical protein [K02148]
AGABI2DRAFT_183080 (AGABI2DRAFT183080): hypothetical protein [K02149]
AGABI2DRAFT_195316 (AGABI2DRAFT195316): hypothetical protein [K02150]
AGABI2DRAFT_217333 (AGABI2DRAFT217333): hypothetical protein [K02154]
AGABI2DRAFT_193594 (AGABI2DRAFT193594): hypothetical protein [K02146]
AGABI2DRAFT_199848 (AGABI2DRAFT199848): hypothetical protein [K02144]
AGABI2DRAFT_137123 (AGABI2DRAFT137123): hypothetical protein [K02155]
AGABI2DRAFT_137194 (AGABI2DRAFT137194): hypothetical protein [K02155]
AGABI2DRAFT_203919 (AGABI2DRAFT203919): hypothetical protein [K03661]
AGABI2DRAFT_133199 (AGABI2DRAFT133199): hypothetical protein [K07897; EC 3.6.5.2]
AGABI2DRAFT_189775 (AGABI2DRAFT189775): hypothetical protein [K07897; EC 3.6.5.2]
AGABI2DRAFT_206221 (AGABI2DRAFT206221): hypothetical protein [K10415]
AGABI2DRAFT_228899 (AGABI2DRAFT228899): hypothetical protein [K10416]
AGABI2DRAFT_135559 (AGABI2DRAFT135559): tubulin alpha [K07374]
AGABI2DRAFT_183821 (AGABI2DRAFT183821): hypothetical protein [K07375]
AGABI2DRAFT_187460 (AGABI2DRAFT187460): beta-tubulin 1 tubb1 [K07375]
AGABI2DRAFT_195658 (AGABI2DRAFT195658): beta-tubulin 1 tubb1 [K07375]
AGABI2DRAFT_122330 (AGABI2DRAFT122330): hypothetical protein [K00921; EC 2.7.1.150]
AGABI2DRAFT_113973 (AGABI2DRAFT113973): hypothetical protein [K00921; EC 2.7.1.150]
AGABI2DRAFT_194769 (AGABI2DRAFT194769): hypothetical protein [K10956]
AGABI2DRAFT_153873 (AGABI2DRAFT153873): hypothetical protein [K09481]
AGABI2DRAFT_194938 (AGABI2DRAFT194938): hypothetical protein [K21421; EC 1.-.-.-]
